Phenylalanine, tyrosine and tryptophan biosynthesis in Bacillus thuringiensis HD-789
Subsystem of Path2Models BMID000000142206, a genome-scale metabolic model of Bacillus thuringiensis HD-789. It holds 31 reactions and 22 genes.
The model assigns no subsystems; reactions are grouped by the KEGG pathway of their KEGG reaction, so a group may be only a fragment of its pathway. Arrows are two-way because the pipeline did not curate directions.

- H2O + D-glyceraldehyde 3-phosphate + L-tryptophan zwitterion ⇌ L-serine + (1S,2R)-1-C-(indol-3-yl)glycerol 3-phosphate(2-) in the intracellular. L-serine hydro-lyase [adding 1-C-(indol-3-yl)glycerol 3-phosphate; L-tryptophan and glyceraldehyde-3-phosphate-forming] (EC 4.2.1.20), encoded by BTF1_03935 or BTF1_03940.
- indole + D-glyceraldehyde 3-phosphate ⇌ (1S,2R)-1-C-(indol-3-yl)glycerol 3-phosphate(2-) in the intracellular. (1S,2R)-1-C-(indol-3-yl)glycerol 3-phosphate D-glyceraldehyde-3-phosphate-lyase (EC 4.1.2.8, 4.2.1.20), encoded by BTF1_03940.
- H(+) + 1-(2-carboxylatophenylamino)-1-deoxy-D-ribulose 5-phosphate(3-) ⇌ CO(2) + H2O + (1S,2R)-1-C-(indol-3-yl)glycerol 3-phosphate(2-) in the intracellular. 1-(2-Carboxyphenylamino)-1-deoxy-D-ribulose-5-phosphate carboxy-lyase(cyclizing) (EC 4.1.1.48), encoded by BTF1_03925.
- H(+) + prephenate ⇌ CO(2) + H2O + keto-phenylpyruvate in the intracellular. prephenate hydro-lyase (decarboxylating; phenylpyruvate-forming) (EC 1.3.1.12, 4.2.1.51, 4.2.1.91), encoded by BTF1_20780.
- H(+) + L-arogenate(1-) ⇌ CO(2) + H2O + L-phenylalanine in the intracellular. L-arogenate hydro-lyase (decarboxylating; L-phenylalanine-forming) (EC 4.2.1.51, 4.2.1.91), encoded by BTF1_20780.
- prephenate + NAD(+) ⇌ NADH(2-) + CO(2) + 3-(4-hydroxyphenyl)pyruvate in the intracellular. Prephenate:NAD+ oxidoreductase(decarboxylating) (EC 1.3.1.12, 1.3.1.43, 1.3.1.52), encoded by BTF1_12245.
- 2-oxoglutarate + L-tyrosine zwitterion ⇌ 3-(4-hydroxyphenyl)pyruvate + L-glutamate in the intracellular. L-tyrosine:2-oxoglutarate aminotransferase (EC 2.6.1.1, 2.6.1.5, 2.6.1.57, 2.6.1.9), encoded by BTF1_05430 or BTF1_05295 or BTF1_12250.
- CO(2) + 3-(4-hydroxyphenyl)pyruvate + NADPH ⇌ NADP(+) + prephenate in the intracellular. Prephenate:NADP+ oxidoreductase(decarboxylating) (EC 1.3.1.13, 1.3.1.43), encoded by BTF1_12245.
- H(+) + NADPH + 3-Dehydroshikimate ⇌ NADP(+) + shikimate in the intracellular. Shikimate:NADP+ 3-oxidoreductase (EC 1.1.1.25, 1.1.1.282), encoded by BTF1_20285.
- H(+) + 3-phosphoshikimate + ADP ⇌ ATP + shikimate in the intracellular. ATP:shikimate 3-phosphotransferase (EC 2.7.1.71), encoded by BTF1_19545.
- 3-Dehydroshikimate + pyrroloquinoline quinol(3-) ⇌ pyrroloquinoline quinone + shikimate in the intracellular. Shikimate:pyrroloquinoline-quinone 3-oxidoreductase (EC 1.1.5.8, 1.1.99.25), encoded by BTF1_20285.
- H(+) + NADH(2-) + 3-Dehydroshikimate ⇌ shikimate + NAD(+) in the intracellular. shikimate:NAD+ 3-oxidoreductase (EC 1.1.1.-, 1.1.1.25, 1.1.1.282), encoded by BTF1_20285.
- H2O + NAD(+) + L-phenylalanine ⇌ H(+) + NADH(2-) + NH4(+) + keto-phenylpyruvate in the intracellular. L-phenylalanine:NAD+ oxidoreductase (deaminating) (EC 1.4.1.20, 1.4.1.9), encoded by BTF1_05295 or BTF1_05430 or BTF1_12250.
- H(+) + anthranilate + H2O + pyruvate ⇌ NH4(+) + chorismate(2-) in the intracellular. chorismate pyruvate-lyase (amino-accepting; anthranilate-forming) (EC 4.1.3.27), encoded by BTF1_03910 or BTF1_03915.
- chorismate(2-) + phosphate ⇌ 5-O-(1-carboxylatovinyl)-3-phosphonatoshikimate in the intracellular. 5-O-(1-Carboxyvinyl)-3-phosphoshikimate phosphate-lyase (chorismate-forming) (EC 4.2.3.5), encoded by BTF1_05285 or BTF1_12255.
- 3-phosphoshikimate + phosphoenolpyruvate ⇌ 5-O-(1-carboxylatovinyl)-3-phosphonatoshikimate + phosphate in the intracellular. Phosphoenolpyruvate:3-phosphoshikimate 5-O-(1-carboxyvinyl)-transferase (EC 2.5.1.19), encoded by BTF1_12240.
- H(+) + anthranilate + pyruvate + L-glutamate ⇌ chorismate(2-) + L-glutamine zwitterion in the intracellular. Chorismate pyruvate-lyase (amino-accepting) (EC 4.1.3.27), encoded by BTF1_03910 or BTF1_03915.
- chorismate(2-) ⇌ prephenate in the intracellular. Chorismate pyruvatemutase (EC 5.4.99.5), encoded by BTF1_12260.
- H2O + dioxygen + L-phenylalanine ⇌ NH4(+) + keto-phenylpyruvate + hydrogen peroxide in the intracellular. L-Phenylalanine:oxygen oxidoreductase (deaminating) (EC 1.4.3.2), encoded by BTF1_05295 or BTF1_05430 or BTF1_12250.
- H(+) + H2O + dioxygen + L-tyrosine zwitterion ⇌ H(+) + NH4(+) + 3-(4-hydroxyphenyl)pyruvate + hydrogen peroxide in the intracellular. L-Tyrosine:oxygen oxidoreductase (deaminating) (EC 1.4.3.2), encoded by BTF1_05295 or BTF1_05430 or BTF1_12250.
- pyruvate + L-tyrosine zwitterion ⇌ 3-(4-hydroxyphenyl)pyruvate + L-alanine zwitterion in the intracellular. L-tyrosine:pyruvate aminotransferase (EC 2.6.1.58), encoded by BTF1_05295 or BTF1_05430 or BTF1_12250.
- pyruvate + L-phenylalanine ⇌ keto-phenylpyruvate + L-alanine zwitterion in the intracellular. L-phenylalanine:pyruvate aminotransferase (EC 2.6.1.58), encoded by BTF1_05295 or BTF1_05430 or BTF1_12250.
- 2-oxoglutarate + L-phenylalanine ⇌ keto-phenylpyruvate + L-glutamate in the intracellular. L-Phenylalanine:2-oxoglutarate aminotransferase (EC 2.6.1.1, 2.6.1.24, 2.6.1.42, 2.6.1.5, 2.6.1.57, 2.6.1.58, 2.6.1.60, 2.6.1.7, 2.6.1.9), encoded by BTF1_05295 or BTF1_12250 or BTF1_05430.
- 5,6,7,8-tetrahydrobiopterin + dioxygen + L-phenylalanine ⇌ H2O + D-erythro-7,8-dihydrobiopterin + L-tyrosine zwitterion in the intracellular. L-Phenylalanine,tetrahydrobiopterin:oxygen oxidoreductase (4-hydroxylating) (EC 1.14.16.1), encoded by BTF1_20395.
- H2O + L-tryptophan zwitterion ⇌ indole + L-serine in the intracellular. L-serine hydro-lyase (adding indole; L-tryptophan-forming) (EC 4.2.1.122, 4.2.1.20), encoded by BTF1_03935 or BTF1_03940.
- H2O + D-erythrose 4-phosphate(2-) + phosphoenolpyruvate ⇌ 7-phospho-2-dehydro-3-deoxy-D-arabino-heptonate + phosphate in the intracellular. Phosphoenolpyruvate:D-erythrose-4-phosphate C-(1-carboxyvinyl)transferase (phosphate hydrolysing, 2-carboxy-2-oxoethyl-forming) (EC 2.5.1.54, 4.1.2.15), encoded by BTF1_12260.
- (-)-3-dehydroquinate + phosphate ⇌ 7-phospho-2-dehydro-3-deoxy-D-arabino-heptonate in the intracellular. 2-Dehydro-3-deoxy-D-arabino-heptonate 7-phosphate phosphate-lyase (cyclyzing) (EC 4.2.3.4, 4.6.1.3), encoded by BTF1_05290.
- anthranilate + 5-phosphoribosyl diphosphate ⇌ diphosphate(3-) + N-(5-phosphonato-beta-D-ribosyl)anthranilate in the intracellular. N-(5-Phospho-D-ribosyl)anthranilate:pyrophosphate phosphoribosyl-transferase (EC 2.4.2.18), encoded by BTF1_03920.
- N-(5-phosphonato-beta-D-ribosyl)anthranilate ⇌ 1-(2-carboxylatophenylamino)-1-deoxy-D-ribulose 5-phosphate(3-) in the intracellular. N-(5-Phospho-beta-D-ribosyl)anthranilate ketol-isomerase (EC 5.3.1.24), encoded by BTF1_03930.
- H2O + 3-Dehydroshikimate ⇌ (-)-3-dehydroquinate in the intracellular. 3-Dehydroquinate hydro-lyase (EC 4.2.1.10), encoded by BTF1_19395.
- 3-Dehydroshikimate ⇌ H2O + 3,4-dihydroxybenzoate in the intracellular. 3-dehydroshikimate hydro-lyase (EC 4.2.1.118), encoded by BTF1_07305.

Genes: BTF1_03935, BTF1_03940, BTF1_05430, BTF1_05295, BTF1_12250, BTF1_20395, BTF1_12260, BTF1_05285, BTF1_12255, BTF1_03925, BTF1_03930, BTF1_03920, BTF1_03910, BTF1_03915, BTF1_20780, BTF1_12245, BTF1_12240, BTF1_19545, BTF1_20285, BTF1_19395, BTF1_05290, BTF1_07305